One subsystem of SRR22360833_bin.13 (ParkinsonLab/Chicken_microbiome), a genome-scale metabolic model of an organism or community that the file does not name: 15 reactions and 1 gene.

1. Adenosine 5'-monophosphate phosphohydrolase, EC 3.1.3.5
   H2O + AMP => Phosphate + Adenosine  (cytosol)
   Genes: k141_198966_1575_2318

2. Cytidine-5'-monophosphate phosphohydrolase, EC 3.1.3.5
   H2O + CMP => Phosphate + Cytidine  (cytosol)
   Genes: k141_198966_1575_2318

3. Uridine 5'-monophosphate phosphohydrolase, EC 3.1.3.5
   H2O + UMP => Phosphate + Uridine  (cytosol)
   Genes: k141_198966_1575_2318

4. Inosine 5'-monophosphate phosphohydrolase, EC 3.1.3.5
   H2O + IMP => Phosphate + Inosine  (cytosol)
   Genes: k141_198966_1575_2318

5. Guanosine 5'-monophosphate phosphohydrolase, EC 3.1.3.5
   H2O + GMP => Phosphate + Guanosine  (cytosol)
   Genes: k141_198966_1575_2318

6. Thymidylate 5'-phosphohydrolase, EC 3.1.3.5
   H2O + dTMP => Phosphate + Thymidine  (cytosol)
   Genes: k141_198966_1575_2318

7. 2'-Deoxycytidine 5'-monophosphate phosphohydrolase, EC 3.1.3.5
   H2O + dCMP => Phosphate + Deoxycytidine  (cytosol)
   Genes: k141_198966_1575_2318

8. 2'-Deoxyguanosine 5'-monophosphate phosphohydrolase, EC 3.1.3.5
   H2O + dGMP => Phosphate + Deoxyguanosine  (cytosol)
   Genes: k141_198966_1575_2318

9. 2'-Deoxyadenosine 5'-monophosphate phosphohydrolase, EC 3.1.3.5
   H2O + dAMP => Phosphate + Deoxyadenosine  (cytosol)
   Genes: k141_198966_1575_2318

10. 2'-Deoxyuridine 5'-monophosphate phosphohydrolase, EC 3.1.3.5
   H2O + dUMP => Phosphate + Deoxyuridine  (cytosol)
   Genes: k141_198966_1575_2318

11. Nicotinamide ribonucleotide phosphohydrolase, EC 3.1.3.5
   H2O + Nicotinamide ribonucleotide => Phosphate + N-Ribosylnicotinamide  (cytosol)
   Genes: k141_198966_1575_2318

12. Xanthosine 5'-phosphate phosphohydrolase, EC 3.1.3.5
   H2O + XMP => Phosphate + Xanthosine  (cytosol)
   Genes: k141_198966_1575_2318

13. Nicotinate D-ribonucleotide phosphohydrolase, EC 3.1.3.5
   H2O + Nicotinate ribonucleotide => Phosphate + Nicotinate D-ribonucleoside  (cytosol)
   Genes: k141_198966_1575_2318

14. 5'-ribonucleotide phosphohydrolase, EC 3.1.3.5
   H2O + 5'-Ribonucleotide => H+ + Phosphate + Ribonucleoside  (cytosol)
   Genes: k141_198966_1575_2318

15. 5'-nucleotidase (dIMP), EC 3.1.3.5
   H2O + dIMP => Phosphate + Deoxyinosine  (cytosol)
   Genes: k141_198966_1575_2318

Subsystem: NAD salvage pathway III (to nicotinamide riboside)